# Arginine and proline metabolism - Streptomyces sp. CA-256286
KEGG pathway stcz00330
Organism: Streptomyces sp. CA-256286 (Prokaryotes > Bacteria > Actinomycetota > Streptomyces)
Genes are placed on KEGG's reference pathway by orthology. The organism may not use every step.
Only part of this genome's gene assignments is listed here.
Class: Metabolism > Amino acid metabolism

Proline biosynthesis, glutamate => proline (module M00015, partly present)
Step 1: L-Glutamate => L-Glutamyl 5-phosphate. ATP + L-Glutamate <=> ADP + L-Glutamyl 5-phosphate (R00239, EC 2.7.2.11). Catalysed by glutamate 5-kinase: JHY03_21070.
Step 2: L-Glutamyl 5-phosphate => L-Glutamate 5-semialdehyde. Reaction R03313.
Step 3: L-Glutamate 5-semialdehyde <=> (S)-1-Pyrroline-5-carboxylate. L-Glutamate 5-semialdehyde <=> (S)-1-Pyrroline-5-carboxylate + H2O (R03314). Non-enzymatic.
Step 4: (S)-1-Pyrroline-5-carboxylate <=> L-Proline. L-Proline + NADP+ <=> (S)-1-Pyrroline-5-carboxylate + NADPH + H+ (R01251, EC 1.5.1.2). Catalysed by pyrroline-5-carboxylate reductase: proC (JHY03_29560).

Further reactions
N4-Acetylaminobutanal => 4-Acetamidobutanoate. N4-Acetylaminobutanal + NAD+ + H2O <=> 4-Acetamidobutanoate + NADH + H+ (R05050, EC 1.2.1.3). Catalysed by aldehyde dehydrogenase (NAD+): JHY03_11550, JHY03_30260.
(S)-1-Pyrroline-5-carboxylate <=> L-Proline. L-Proline + NAD+ <=> (S)-1-Pyrroline-5-carboxylate + NADH + H+ (R01248, EC 1.5.1.2). Catalysed by pyrroline-5-carboxylate reductase: proC.
L-Glutamate 5-semialdehyde => L-Glutamate. L-Glutamate 5-semialdehyde + NADP+ + H2O <=> L-Glutamate + NADPH + H+ (R13148, EC 1.2.1.88). Catalysed by 1-pyrroline-5-carboxylate dehydrogenase: pruA (JHY03_51750).
L-Arginine => L-Ornithine. L-Arginine + 2 H2O <=> L-Ornithine + CO2 + 2 Ammonia (R13308, EC 3.5.3.27). Catalysed by arginine dihydrolase: JHY03_64610.
4-Aminobutyraldehyde => 4-Aminobutanoate. 4-Aminobutyraldehyde + NADP+ + H2O <=> 4-Aminobutanoate + NADPH + H+ (R01986, EC 1.2.1.3). Catalysed by aldehyde dehydrogenase (NAD+): JHY03_11550, JHY03_30260.
4-Aminobutyraldehyde => 4-Aminobutanoate. 4-Aminobutyraldehyde + NAD+ + H2O <=> 4-Aminobutanoate + NADH + H+ (R02549, EC 1.2.1.3). Catalysed by aldehyde dehydrogenase (NAD+): JHY03_11550, JHY03_30260.
L-Glutamate 5-semialdehyde => L-Glutamate. L-Glutamate 5-semialdehyde + NAD+ + H2O <=> L-Glutamate + NADH + H+ (R00245, EC 1.2.1.88). Catalysed by 1-pyrroline-5-carboxylate dehydrogenase: pruA.
(S)-1-Pyrroline-5-carboxylate => L-Glutamate. (S)-1-Pyrroline-5-carboxylate + NAD+ + 2 H2O <=> L-Glutamate + NADH + H+ (R00707, EC 1.2.1.88). Catalysed by 1-pyrroline-5-carboxylate dehydrogenase: pruA.
L-1-Pyrroline-3-hydroxy-5-carboxylate => Hydroxyproline. Hydroxyproline + NAD+ <=> L-1-Pyrroline-3-hydroxy-5-carboxylate + NADH + H+ (R03291, EC 1.5.1.2). Catalysed by pyrroline-5-carboxylate reductase: proC.
L-1-Pyrroline-3-hydroxy-5-carboxylate => Hydroxyproline. Hydroxyproline + NADP+ <=> L-1-Pyrroline-3-hydroxy-5-carboxylate + NADPH + H+ (R03293, EC 1.5.1.2). Catalysed by pyrroline-5-carboxylate reductase: proC.
L-4-Hydroxyglutamate semialdehyde => L-erythro-4-Hydroxyglutamate. L-erythro-4-Hydroxyglutamate + NADH + H+ <=> L-4-Hydroxyglutamate semialdehyde + NAD+ + H2O (R05051, EC 1.2.1.88). Catalysed by 1-pyrroline-5-carboxylate dehydrogenase: pruA.
L-1-Pyrroline-3-hydroxy-5-carboxylate => L-erythro-4-Hydroxyglutamate. L-1-Pyrroline-3-hydroxy-5-carboxylate + NAD+ + 2 H2O <=> L-erythro-4-Hydroxyglutamate + NADH + H+ (R04444, EC 1.2.1.88). Catalysed by 1-pyrroline-5-carboxylate dehydrogenase: pruA.
L-1-Pyrroline-3-hydroxy-5-carboxylate => L-erythro-4-Hydroxyglutamate. L-1-Pyrroline-3-hydroxy-5-carboxylate + NADP+ + 2 H2O <=> L-erythro-4-Hydroxyglutamate + NADPH + H+ (R04445, EC 1.2.1.88). Catalysed by 1-pyrroline-5-carboxylate dehydrogenase: pruA.
L-Proline <=> D-Proline (R01255, EC 5.1.1.4). Catalysed by proline racemase: JHY03_55760.
Peptide => L-Proline. Peptide + H2O <=> L-Proline + Peptide (R00135, EC 3.4.11.5). Catalysed by proline iminopeptidase: pip (JHY03_39830).

Other genes on the map
speB (JHY03_22760): guanidinobutyrase / D-arginase [K25365; EC 3.5.3.7, 3.5.3.10]
